Drug metabolism in Salmonella enterica subsp enterica serovar Montevideo str 609460
Subsystem of AGORA2 Salmonella enterica subsp enterica serovar Montevideo str 609460, a genome-scale metabolic model of Salmonella enterica subsp enterica serovar Montevideo str 609460, version 2.01. It holds 181 reactions and 3 genes.

1. 1-hydroxy S-ibuprofen beta-glucuronidase (1HIBUP_S_GLCAASE)
   1-hydroxy S-ibuprofen-glucuronide + H2O → 1-hydroxy S-ibuprofen + D-glucuronate + H+  (cytosol)
   Genes: 859198.4.2628_56.peg

2. 1-OH-midazolam-glucuronide beta-glucuronidase (1HMDGLUC_GLCAASE)
   1-OH-midazolam-glucuronide + H2O → 1-OH-midazolam + D-glucuronate  (cytosol)
   Genes: 859198.4.2628_56.peg

3. 2-hydroxy-atorvastatin-acyl-glucuronide beta-glucuronidase (2HATVACIDGLUC_GLCAASE)
   2-hydroxy-atorvastatin-acyl-glucuronide + H2O → 2-hydroxy-atorvastatin-acid / ortho-hydroxy-atorvastatin acid + D-glucuronate + H+  (cytosol)
   Genes: 859198.4.2628_56.peg

4. 2-hydroxy-atorvastatin-lactone-glucuronide beta-glucuronidase (2HATVLACGLUC_GLCAASE)
   2-hydroxy-atorvastatin-lactone-glucuronide + H2O → 2-hydroxy-atorvastatin-lactone / ortho-hydroxy-atorvastatin lactone + D-glucuronate  (cytosol)
   Genes: 859198.4.2628_56.peg

5. 2-hydroxy-S-ibuprofen beta-glucuronidase (2HIBUP_S_GLCAASE)
   2-hydroxy S-ibuprofen-glucuronide + H2O → 2-hydroxy-S-ibuprofen + D-glucuronate + H+  (cytosol)
   Genes: 859198.4.2628_56.peg

6. 2-Hydroxy Carbamazepine Glucuronide beta-glucuronidase (2OH_CBZ_GLC_GLCAASE)
   2-Hydroxy Carbamazepine Glucuronide + H2O → 2-Hydroxycarbamazepine + D-glucuronate  (cytosol)
   Genes: 859198.4.2628_56.peg

7. 2-Hydroxymetronidazole Glucuronide beta-glucuronidase (2OH_MTZ_GLC_GLCAASE)
   2-Hydroxymetronidazole Glucuronide + H2O → 2-Hydroxymetronidazole + D-glucuronate  (cytosol)
   Genes: 859198.4.2628_56.peg

8. 3-hydroxy S-ibuprofen beta-glucuronidase (3HIBUP_S_GLCAASE)
   3-hydroxy S-ibuprofen-glucuronide + H2O → 3-hydroxy S-ibuprofen + D-glucuronate + H+  (cytosol)
   Genes: 859198.4.2628_56.peg

9. 3-Hydroxy Carbamazepine Glucuronide beta-glucuronidase (3OH_CBZ_GLC_GLCAASE)
   3-Hydroxy Carbamazepine Glucuronide + H2O → 3-Hydroxycarbamazepine + D-glucuronate  (cytosol)
   Genes: 859198.4.2628_56.peg

10. 3-Hydroxydesloratadine Glucuronide beta-glucuronidase (3OH_DLOR_GLC_GLCAASE)
   3-Hydroxydesloratadine Glucuronide + H2O → 3-Hydroxydesloratadine + D-glucuronate  (cytosol)
   Genes: 859198.4.2628_56.peg

11. 3-Hydroxy N-Desethylamiodarone Glucuronide (3-Hydroxy_MDEA_Glc) (M15) beta-glucuronidase (3OH_MDEA_GLC_GLCAASE)
   3-Hydroxy N-Desethylamiodarone Glucuronide (3-Hydroxy_MDEA_Glc) (M15) + H2O → 3-Hydroxy N-Desethylamiodarone (3-Hydroxy_MDEA) (M8) + D-glucuronate  (cytosol)
   Genes: 859198.4.2628_56.peg

12. 3-Hydroxymorphinan O-Glucuronide beta-glucuronidase (3OH_MXN_GLC_GLCAASE)
   3-Hydroxymorphinan O-Glucuronide + H2O → 3-Hydroxymorphinan + D-glucuronate  (cytosol)
   Genes: 859198.4.2628_56.peg

13. 4-Dehydroxytempol 1-O-Glucuronide beta-glucuronidase (4DH_TPNO_1GLC_GLCAASE)
   4-Dehydroxytempol 1-O-Glucuronide + H2O → 4-Dehydroxytempol + D-glucuronate + H+  (cytosol)
   Genes: 859198.4.2628_56.peg

14. 4-OH-midazolam-glucuronide beta-glucuronidase (4HMDGLUC_GLCAASE)
   4-OH-midazolam-glucuronide + H2O → 4-OH-midazolam + D-glucuronate  (cytosol)
   Genes: 859198.4.2628_56.peg

15. 4-Hydroxydiclofenac Glucuronide beta-glucuronidase (4OH_DCF_GLC_GLCAASE)
   4-Hydroxydiclofenac Glucuronide + H2O → 4-Hydroxydiclofenac + D-glucuronate + H+  (cytosol)
   Genes: 859198.4.2628_56.peg

16. 4-Hydroxybenzyl Ketoprofen Glucuronide beta-glucuronidase (4OH_KP_GLC_GLCAASE)
   4-Hydroxybenzyl Ketoprofen Glucuronide + H2O → 4-Hydroxybenzyl Ketoprofen + D-glucuronate + H+  (cytosol)
   Genes: 859198.4.2628_56.peg

17. 4-Hydroxy Levamisole Glucuronide beta-glucuronidase (4OH_LEVOLE_GLC_GLCAASE)
   4-Hydroxy Levamisole Glucuronide + H2O → 4-Hydroxy Levamisole (M1) + D-glucuronate  (cytosol)
   Genes: 859198.4.2628_56.peg

18. 4-Hydroxymethamphetamine Glucuronide beta-glucuronidase (4OH_METH_GLC_GLCAASE)
   4-Hydroxymethamphetamine Glucuronide + H2O → 4-Hydroxymethamphetamine + D-glucuronate + H+  (cytosol)
   Genes: 859198.4.2628_56.peg

19. 4-Hydroxypropranolol Glucuronide beta-glucuronidase (4OH_PROPL_GLC_GLCAASE)
   4-Hydroxypropranolol Glucuronide + H2O → 4-Hydroxypropanolol + D-glucuronate  (cytosol)
   Genes: 859198.4.2628_56.peg

20. 4-Hydroxy Triazolam Glucuronide beta-glucuronidase (4OH_TRZ_GLC_GLCAASE)
   4-Hydroxy Triazolam Glucuronide + H2O → 4-Hydroxytriazolam + D-glucuronate  (cytosol)
   Genes: 859198.4.2628_56.peg

21. 4-Hydroxyvoriconazole Glucuronide beta-glucuronidase (4OH_VCZ_GLC_GLCAASE)
   4-Hydroxyvoriconazole Glucuronide + H2O → 4-Hydroxyvoriconazole + D-glucuronate + H+  (cytosol)
   Genes: 859198.4.2628_56.peg

22. Dihydrouracil Dehydrogenase (NADP) (5,6-dihydro-fluorouracil) (56DFURADH)
   5,6-Dihydro-5-fluorouracil + NADP+ ⇌ 5-Fluorouracil + H+ + NADPH  (cytosol)
   Genes: 859198.4.55_36.peg

23. 5-hydroxy-fluvastatin-glucuronide beta-glucuronidase (5OHFVSGLU_GLCAASE)
   5-hydroxy-fluvastatin-glucuronide + H2O → 5-hydroxy-fluvastatin + D-glucuronate  (cytosol)
   Genes: 859198.4.2628_56.peg

24. 5-Hydroxy-Sulfapyridine-O-Glucuronide beta-glucuronidase (5OH_SULFP_GLC_GLCAASE)
   5-Hydroxy-Sulfapyridine-O-Glucuronide + H2O → 5-Hydroxy-Sulfapyridine + D-glucuronate + H+  (cytosol)
   Genes: 859198.4.2628_56.peg

25. 6-beta-OH-gliclazide-glucuronide beta-glucuronidase (6BHGLZGLC_GLCAASE)
   6-beta-OH-gliclazide-glucuronide + H2O → 6-beta-OH-gliclazide + D-glucuronate  (cytosol)
   Genes: 859198.4.2628_56.peg

26. 6-hydroxy-fluvastatin-glucuronide beta-glucuronidase (6OHFVSGLU_GLCAASE)
   6-hydroxy-fluvastatin-glucuronide + H2O → 6-hydroxy-fluvastatin + D-glucuronate  (cytosol)
   Genes: 859198.4.2628_56.peg

27. 7-beta-OH-gliclazide beta-glucuronidase (7BHGLZ_GLCAASE)
   7-beta-OH-gliclazide-glucuronide + H2O → 7-beta-OH-gliclazide + D-glucuronate  (cytosol)
   Genes: 859198.4.2628_56.peg

28. 7-hydroxy-Efavirenz Glucuronide beta-glucuronidase (7OH_EFV_GLC_GLCAASE)
   7-hydroxy-Efavirenz Glucuronide + H2O → 7-hydroxy-Efavirenz + D-glucuronate + H+  (cytosol)
   Genes: 859198.4.2628_56.peg

29. 8 14-Dihydroxyefavirenz Glucuronide beta-glucuronidase (814DIOH_EFV_GLC_GLCAASE)
   8,14-Dihydroxyefavirenz Glucuronide + H2O → 8,14-Dihydroxyefavirenz + D-glucuronate + H+  (cytosol)
   Genes: 859198.4.2628_56.peg

30. 8-hydroxy-Efavirenz Glucuronide beta-glucuronidase (8OH_EFV_GLC_GLCAASE)
   8-hydroxy-Efavirenz Glucuronide + H2O → 8-hydroxy-Efavirenz + D-glucuronate + H+  (cytosol)
   Genes: 859198.4.2628_56.peg

31. Acetaminophen glucuronide beta-glucuronidase (ACMPGLU_GLCAASE)
   Acetaminophen glucuronide + H2O → acetaminophen/ paracetamol + D-glucuronate  (cytosol)
   Genes: 859198.4.2628_56.peg

32. Acetaminophen Glucuronide beta-glucuronidase (ACMP_GLC_GLCAASE)
   Acetaminophen Glucuronide + H2O → acetaminophen/ paracetamol + D-glucuronate  (cytosol)
   Genes: 859198.4.2628_56.peg

33. Acetyl 4-Aminobenzoylglycine Glucuronide beta-glucuronidase (AC_AMN_B_GLY_GLC_GLCAASE)
   Acetyl 4-Aminobenzoylglycine Glucuronide + H2O → Acetyl 4-Aminobenzoylglycine + D-glucuronate  (cytosol)
   Genes: 859198.4.2628_56.peg

34. 4-Hydroxyalprazolam Glucuronide beta-glucuronidase (ALPZ_4OH_GLC_GLCAASE)
   4-Hydroxyalprazolam Glucuronide + H2O → 4-Hydroxyalprazolam + D-glucuronate  (cytosol)
   Genes: 859198.4.2628_56.peg

35. Alpha-Hydroxyalprazolam Glucuronide beta-glucuronidase (ALPZ_AOH_GLC_GLCAASE)
   Alpha-Hydroxyalprazolam Glucuronide + H2O → Alpha-Hydroxyalprazolam + D-glucuronate  (cytosol)
   Genes: 859198.4.2628_56.peg

36. Desmethylalfentanil Glucuronide (AM14 Glucuronide) beta-glucuronidase (AM14_GLC_GLCAASE)
   Desmethylalfentanil Glucuronide (AM14 Glucuronide) + H2O → Desmethylalfentanil (AM14) + D-glucuronate + H+  (cytosol)
   Genes: 859198.4.2628_56.peg

37. AM1c-glucuronide (cyclosporine) beta-glucuronidase (AM1CGLC_GLCAASE)
   AM1c-glucuronide (cyclosporine) + H2O → AM1c (cyclosporine) + D-glucuronate  (cytosol)
   Genes: 859198.4.2628_56.peg

38. N-(4-Hydroxyphenyl)Propanamide Glucuronide (AM5 Glucuronide) beta-glucuronidase (AM5_GLC_GLCAASE)
   N-(4-Hydroxyphenyl)Propanamide Glucuronide (AM5 Glucuronide) + H2O → N-(4-Hydroxyphenyl)Propanamide (AM5) + D-glucuronate + H+  (cytosol)
   Genes: 859198.4.2628_56.peg

39. Desmethylnoralfentanil Glucuronide (AM6 Glucuronide) beta-glucuronidase (AM6_GLC_GLCAASE)
   Desmethylnoralfentanil Glucuronide (AM6 Glucuronide) + H2O → Desmethylnoralfentanil (AM6) + D-glucuronate + H+  (cytosol)
   Genes: 859198.4.2628_56.peg

40. Carboxylamiodarone Glucuronide (M19) beta-glucuronidase (AMIO_C_GLC_GLCAASE)
   Carboxylamiodarone Glucuronide (M19) + H2O → Carboxylamiodarone (M12) + D-glucuronate + H+  (cytosol)
   Genes: 859198.4.2628_56.peg

41. Amiodarone Glucuronide (M16) beta-glucuronidase (AMIO_GLC_GLCAASE)
   Amiodarone Glucuronide (M16) + H2O → Amiodarone + D-glucuronate + H+  (cytosol)
   Genes: 859198.4.2628_56.peg

42. Amantadine M6 Glucuronide beta-glucuronidase (AMNTD_M6_GLC_GLCAASE)
   Amantadine M6 Glucuronide + H2O → Oxidation Product Of M3 M6 + D-glucuronate  (cytosol)
   Genes: 859198.4.2628_56.peg

43. 4-Aminobenzoylglycine Glucuronide beta-glucuronidase (AMN_B_GLY_GLC_GLCAASE)
   4-Aminobenzoylglycine Glucuronide + H2O → 4-Aminobenzoylglycine + D-glucuronate  (cytosol)
   Genes: 859198.4.2628_56.peg

44. atorvastatin-acyl-glucuronide / G2 beta-glucuronidase (ATVACYLGLUC_GLCAASE)
   atorvastatin-acyl-glucuronide / G2 → atorvastatin-lactone + D-glucuronate  (cytosol)
   Genes: 859198.4.2628_56.peg

45. atorvastatin-ether-glucuronide -G1 beta-glucuronidase (ATVETHGLUC_GLCAASE)
   atorvastatin-ether-glucuronide -G1 + 2 H2O → atorvastatin-acid + 2 D-glucuronate  (cytosol)
   Genes: 859198.4.2628_56.peg

46. atorvastatin-lactone-ether-glucuronide / G3 beta-glucuronidase (ATVLACGLUC_GLCAASE)
   atorvastatin-lactone-ether-glucuronide / G3 + H2O → atorvastatin-lactone + D-glucuronate  (cytosol)
   Genes: 859198.4.2628_56.peg

47. Bis-(P-Hydroxy-Phenyl)-Pyridyl-2-Methane Glucuronide beta-glucuronidase (BHPM_GLC_GLCAASE)
   Bis-(P-Hydroxy-Phenyl)-Pyridyl-2-Methane Glucuronide + H2O → (Bis-(P-Hydroxyphenyl)-Pyridyl-2-Methane + D-glucuronate + H+  (cytosol)
   Genes: 859198.4.2628_56.peg

48. BILR M10 beta-glucuronidase (BILR_M10_GLCAASE)
   BILR M10 + H2O → BILR 355 + D-glucuronate + H+  (cytosol)
   Genes: 859198.4.2628_56.peg

49. BILR M12 beta-glucuronidase (BILR_M12_GLCAASE)
   BILR M12 + H2O → BILR M7 + D-glucuronate + H+  (cytosol)
   Genes: 859198.4.2628_56.peg

50. BILR M15 beta-glucuronidase (BILR_M15_GLCAASE)
   BILR M15 + H2O → BILR M14 + D-glucuronate + H+  (cytosol)
   Genes: 859198.4.2628_56.peg

51. BILR M16 beta-glucuronidase (BILR_M16_GLCAASE)
   BILR M16 + H2O → BILR 355 + D-glucuronate + H+  (cytosol)
   Genes: 859198.4.2628_56.peg

52. Bosentan Glucuronide beta-glucuronidase (BSN_GLC_GLCAASE)
   Bosentan Glucuronide + H2O → Bosentan + D-glucuronate + H+  (cytosol)
   Genes: 859198.4.2628_56.peg

53. Benzoic Acid Glucuronide beta-glucuronidase (BZ_GLC_GLCAASE)
   Benzoic Acid Glucuronide + H2O → benzoate + D-glucuronate + H+  (cytosol)
   Genes: 859198.4.2628_56.peg

54. Chloramphenicol Microbiota nitroreduction, periplasmatic (CAP_NRepp)
   Chloramphenicol [periplasm] + H+ [cytosol] + NADPH [cytosol] ⇌ H2O [cytosol] + NADP+ [cytosol] + Nitrosochloramphenicol [periplasm]

55. S-carboxy ibuprofen beta-glucuronidase (CARIBUP_S_GLCAASE)
   S-carboxy ibuprofen glucuronide + H2O → S-carboxy ibuprofen + D-glucuronate + H+  (cytosol)
   Genes: 859198.4.2628_56.peg

56. Carbamazepine Glucuronide beta-glucuronidase (CBZ_GLC_GLCAASE)
   Carbamazepine Glucuronide + H2O → Carbamazepine + D-glucuronate  (cytosol)
   Genes: 859198.4.2628_56.peg

57. Cytochrome Cbb3 oxidase (Ubiquinol), periplasmatic (CCOuqpp)
   4 H+ [cytosol] + 0.5 O2 [cytosol] + Ubiquinol-8 [cytosol] → H2O [cytosol] + 4 H+ [periplasm] + Ubiquinone-8 [cytosol]

58. CD6168 Glucuronide beta-glucuronidase (CD6168_GLC_GLCAASE)
   CD6168 Glucuronide + H2O → CD6168 + D-glucuronate + 2 H+  (cytosol)
   Genes: 859198.4.2628_56.peg

59. Chloramphenicol 3-Glucuronide beta-glucuronidase (CHLPHNCL_GLC_GLCAASE)
   Chloramphenicol 3-Glucuronide + H2O → Chloramphenicol + D-glucuronate  (cytosol)
   Genes: 859198.4.2628_56.peg

60. Carboxycelecoxib Glucuronide beta-glucuronidase (CLCXB_C_GLC_GLCAASE)
   Carboxycelecoxib Glucuronide + H2O → Carboxycelecoxib + D-glucuronate + H+  (cytosol)
   Genes: 859198.4.2628_56.peg

61. Celecoxib Glucuronide beta-glucuronidase (CLCXB_GLC_GLCAASE)
   Celecoxib Glucuronide + H2O → Celecoxib + D-glucuronate  (cytosol)
   Genes: 859198.4.2628_56.peg

62. Clopidogrel Acyl-Beta-D-Glucuronide beta-glucuronidase (CLOBI_GLC_GLCAASE)
   Clopidogrel Acyl-Beta-D-Glucuronide + H2O → Clopidogrel Carboxylic Acid + D-glucuronate  (cytosol)
   Genes: 859198.4.2628_56.peg

63. cerivastatin-M1-glucuronide beta-glucuronidase (CVM1GLUC_GLCAASE)
   cerivastatin-M1-glucuronide + H2O → cerivastatin-M1 + D-glucuronate  (cytosol)
   Genes: 859198.4.2628_56.peg

64. cerivastatin-M23-glucuronide beta-glucuronidase (CVM23GLUC_GLCAASE)
   cerivastatin-M23-glucuronide + H2O → cerivastatin-M23 + D-glucuronate  (cytosol)
   Genes: 859198.4.2628_56.peg

65. Clonazepam Microbiota nitroreduction, periplasmatic (CZP_NRepp)
   Clonazepam [periplasm] + 3 H+ [cytosol] + 3 NADPH [cytosol] ⇌ 7-Aminoclonazepam [periplasm] + 2 H2O [cytosol] + 3 NADP+ [cytosol]

66. Deaminated Amiodarone Glucuronide (M14) beta-glucuronidase (DAA_GLC_GLCAASE)
   Deaminated Amiodarone Glucuronide (M14) + H2O → Deaminated Amiodarone (M5) + D-glucuronate  (cytosol)
   Genes: 859198.4.2628_56.peg

67. Diclofenac Acyl Glucuronide beta-glucuronidase (DCF_GLC_GLCAASE)
   Diclofenac Acyl Glucuronide + H2O → Diclofenac + D-glucuronate + H+  (cytosol)
   Genes: 859198.4.2628_56.peg

68. Di-N-Desethylamiodarone Glucuronide Conjugate (DDEA_Glc) beta-glucuronidase (DDEA_GLC_GLCAASE)
   Di-N-Desethylamiodarone Glucuronide Conjugate (DDEA_Glc) + H2O → Di-N-Desethylamiodarone (DDEA) + D-glucuronate  (cytosol)
   Genes: 859198.4.2628_56.peg

69. Desmethylastemozole Glucuronide beta-glucuronidase (DES_ASTZL_GLC_GLCAASE)
   Desmethylastemozole Glucuronide + H2O → Desmethylastemizole + D-glucuronate  (cytosol)
   Genes: 859198.4.2628_56.peg

70. Digoxin 16-Glucuronide beta-glucuronidase (DIGOXIN_GLC_GLCAASE)
   Digoxin 16-Glucuronide + H2O → Digoxin + D-glucuronate + H+  (cytosol)
   Genes: 859198.4.2628_56.peg

71. Deleobuvir Glucuronide beta-glucuronidase (DLB_GLC_GLCAASE)
   Deleobuvir Glucuronide + H2O → Deleobuvir + D-glucuronate + 2 H+  (cytosol)
   Genes: 859198.4.2628_56.peg

72. Donepezil Metabolite M11 beta-glucuronidase (DNPZ_M11_GLCAASE)
   Donepezil Metabolite M11 + H2O → 6-O-Desmethyldonepezil + D-glucuronate  (cytosol)
   Genes: 859198.4.2628_56.peg

73. Donepezil Metabolite M12 beta-glucuronidase (DNPZ_M12_GLCAASE)
   Donepezil Metabolite M12 + H2O → 5-O-Desmethyl Donepezil + D-glucuronate  (cytosol)
   Genes: 859198.4.2628_56.peg

74. Donepezil Metabolite M13 beta-glucuronidase (DNPZ_M13_GLCAASE)
   Donepezil Metabolite M13 + H2O → Donepezil Metabolite M9 + D-glucuronate  (cytosol)
   Genes: 859198.4.2628_56.peg

75. Donepezil Metabolite M14 beta-glucuronidase (DNPZ_M14_GLCAASE)
   Donepezil Metabolite M14 + H2O → Donepezil Metabolite M9 + D-glucuronate  (cytosol)
   Genes: 859198.4.2628_56.peg

76. Etravarine Dihydroxylated Glucuronide beta-glucuronidase (DOH_ETR_GLC_GLCAASE)
   Etravarine Dihydroxylated Glucuronide + H2O → Etravarine Dihydroxylated (M4, M5, M6) + D-glucuronate + H+  (cytosol)
   Genes: 859198.4.2628_56.peg

77. Dihydroxyvoriconazole Glucuronide beta-glucuronidase (DOH_VCZ_GLC_GLCAASE)
   Dihydroxyvoriconazole Glucuronide + H2O → Dihydroxyvoriconazole + D-glucuronate + H+  (cytosol)
   Genes: 859198.4.2628_56.peg

78. Dextrorphan O-Glucuronide beta-glucuronidase (DXO_GLC_GLCAASE)
   Dextrorphan O-Glucuronide + H2O → Dextrorphan + D-glucuronate + H+  (cytosol)
   Genes: 859198.4.2628_56.peg

79. Efavirenz Glucuronide beta-glucuronidase (EFV_GLC_GLCAASE)
   Efavirenz Glucuronide + H2O → Efavirenz + D-glucuronate + H+  (cytosol)
   Genes: 859198.4.2628_56.peg

80. Eltrombopag Glucuronide (M2) beta-glucuronidase (ELTR_GLC_GLCAASE)
   Eltrombopag Glucuronide (M2) + H2O → Eltrombopag + D-glucuronate + H+  (cytosol)
   Genes: 859198.4.2628_56.peg

81. Eltrombopag M4 (Glucuronide Conjugate) beta-glucuronidase (ELTR_M4_GLCAASE)
   Eltrombopag M4 (Glucuronide Conjugate) + H2O → D-glucuronate + H+ + Sb_Y (Intermediate Of M4)  (cytosol)
   Genes: 859198.4.2628_56.peg

82. Estradiol-17-glucuronide beta-glucuronidase (ESTRADIOLGLC_GLCAASE)
   17beta-estradiol 3-glucosiduronic acid + H2O → Estradiol c + D-glucuronate + H+  (cytosol)
   Genes: 859198.4.2628_56.peg

83. Estriol-16-glucuronide beta-glucuronidase (ESTRIOLGLC_GLCAASE)
   16-Glucuronide-estriol + H2O → Estriol c + D-glucuronate + H+  (cytosol)
   Genes: 859198.4.2628_56.peg

84. Estrone-3-glucuronide beta-glucuronidase (ESTRONEGLC_GLCAASE)
   estrone 3-glucosiduronic acid + H2O → Estrone cytosol + D-glucuronate + H+  (cytosol)
   Genes: 859198.4.2628_56.peg

85. Ezetimibe Glucuronide beta-glucuronidase (EZTMB_GLC_GLCAASE)
   Ezetimibe Glucuronide + H2O → Ezetimibe + D-glucuronate  (cytosol)
   Genes: 859198.4.2628_56.peg

86. Cytosine Deaminase (5-Fluorocytosine) (FCSND)
   5-Fluorocytosine + H2O + H+ → 5-Fluorouracil + Ammonium  (cytosol)
   Genes: 859198.4.902.peg

87. fluvstatin-glucuronide beta-glucuronidase (FVSGLUC_GLCAASE)
   fluvstatin-glucuronide + H2O → fluvastatin + D-glucuronate  (cytosol)
   Genes: 859198.4.2628_56.peg

88. des-isopropyl-dihydro-fluvastatin-tetranor-glucuronide beta-glucuronidase (FVSTETGLU_GLCAASE)
   des-isopropyl-dihydro-fluvastatin-tetranor-glucuronide + H2O → des-isopropyl-dihydro-fluvastatin-tetranor + D-glucuronate  (cytosol)
   Genes: 859198.4.2628_56.peg

89. Galantamine Glucuronide beta-glucuronidase (GLTMN_GLC_GLCAASE)
   Galantamine Glucuronide + H2O → D-glucuronate + Galantamine  (cytosol)
   Genes: 859198.4.2628_56.peg

90. Gemfibrozil 1-O-Beta-Glucuronide beta-glucuronidase (GMFL_GLC_GLCAASE)
   Gemfibrozil 1-O-Beta-Glucuronide + H2O → D-glucuronate + Gemfibrozil + H+  (cytosol)
   Genes: 859198.4.2628_56.peg

91. M3 Glucuronide beta-glucuronidase (GMFL_MIII_GLC_GLCAASE)
   M3 Glucuronide + H2O → D-glucuronate + Gemfibrozil M3 (Benzoic Acid Metabolite) + H+  (cytosol)
   Genes: 859198.4.2628_56.peg

92. M2 Glucuronide beta-glucuronidase (GMFL_MII_GLC_GLCAASE)
   M2 Glucuronide + H2O → D-glucuronate + Gemfibrozil M2 (Benzyl Alcohol Metabolite) + H+  (cytosol)
   Genes: 859198.4.2628_56.peg

93. M1 Glucuronide beta-glucuronidase (GMFL_MI_GLC_GLCAASE)
   M1 Glucuronide + H2O → D-glucuronate + Gemfibrozil M1 (4-Ring Hydroxylated Metabolite) + H+  (cytosol)
   Genes: 859198.4.2628_56.peg

94. glucuronide-thiomethyl-acetaminophen conjugate beta-glucuronidase (GTACMP_GLCAASE)
   glucuronide-thiomethyl-acetaminophen conjugate + H2O → D-glucuronate + thiomethyl-conjugate-acetaminophen  (cytosol)
   Genes: 859198.4.2628_56.peg

95. H+/K+ Gastric/Non-Gastric P-ATPase And ABC ATPase, periplasmatic (HKtpp), EC 3.6.3.10, 3.6.3.12
   ATP [cytosol] + H2O [cytosol] + potassium [periplasm] → ADP [cytosol] + H+ [periplasm] + potassium [cytosol] + phosphate [cytosol]

96. Hesperetin 3 7-Diglucuronide beta-glucuronidase (HST_37_DIGLC_GLCAASE)
   H2O + Hesperetin 3,7-Diglucuronide → D-glucuronate + Hesperetin 7-O-Glucuronide (Aglycone Of Hesperidin)  (cytosol)
   Genes: 859198.4.2628_56.peg

97. Hesperetin 7-O-Glucuronide (Aglycone Of Hesperidin) beta-glucuronidase (HST_7_GLC_GLCAASE)
   H2O + Hesperetin 7-O-Glucuronide (Aglycone Of Hesperidin) → D-glucuronate + Hesperetin  (cytosol)
   Genes: 859198.4.2628_56.peg

98. Hesperetin 3 7-Diglucuronide beta-glucuronidase (HST_37_DIGLC_GLCAASE2)
   H2O + Hesperetin 3,7-Diglucuronide → D-glucuronate + Hesperetin 3-O-Glucuronide (Aglycone Of Hesperidin)  (cytosol)
   Genes: 859198.4.2628_56.peg

99. Hesperetin 3-O-Glucuronide (Aglycone Of Hesperidin) beta-glucuronidase (HST_3_GLC_GLCAASE)
   H2O + Hesperetin 3-O-Glucuronide (Aglycone Of Hesperidin) → D-glucuronate + Hesperetin  (cytosol)
   Genes: 859198.4.2628_56.peg

100. Hesperetin 3-O-Glucuronide 7-Sulfate beta-glucuronidase (HST_3GLC_7S_GLCAASE)
   H2O + Hesperetin 3-O-Glucuronide 7-Sulfate → D-glucuronate + H+ + Hesperetin 7-O-Sulfate  (cytosol)
   Genes: 859198.4.2628_56.peg

101. Hesperetin 7-O-Glucuronide 3-Sulfate beta-glucuronidase (HST_7GLC_3S_GLCAASE)
   H2O + Hesperetin 7-O-Glucuronide 3-Sulfate → D-glucuronate + H+ + Hesperetin 3-O-Sulfate  (cytosol)
   Genes: 859198.4.2628_56.peg

102. ibuprofen acyl glucuronide beta-glucuronidase (IBUPGLUC_GLCAASE)
   H2O + ibuprofen acyl glucuronide → D-glucuronate + H+ + ibuprofen-S  (cytosol)
   Genes: 859198.4.2628_56.peg

103. Indomethacin Glucuronide beta-glucuronidase (IMN_GLC_GLCAASE)
   H2O + Indomethacin Glucuronide → D-glucuronate + H+ + Indomethacin  (cytosol)
   Genes: 859198.4.2628_56.peg

104. Indanyl Glucuronide M1 beta-glucuronidase (INV_M1_GLCAASE)
   H2O + Indanyl Glucuronide M1 → D-glucuronate + H+ + Indinavir  (cytosol)
   Genes: 859198.4.2628_56.peg

105. Isosorbide 5-Mononitrate 2-Beta-D-Glucuronide beta-glucuronidase (ISOSORBIDE_5MN_GLC_GLCAASE)
   H2O + Isosorbide 5-Mononitrate 2-Beta-D-Glucuronide → D-glucuronate + Isosorbide 5-Mononitrate  (cytosol)
   Genes: 859198.4.2628_56.peg

106. Ketoprofen Glucuronide beta-glucuronidase (KPROFEN_GLC_GLCAASE)
   H2O + Ketoprofen Glucuronide → D-glucuronate + H+ + Ketoprofen (2-(3-Benzoylphenyl)Propionic Acid)  (cytosol)
   Genes: 859198.4.2628_56.peg

107. Losartan-N1-glucuronide beta-glucuronidase (LSTN1GLUC_GLCAASE)
   H2O + Losartan-N1-glucuronide → D-glucuronate + H+ + Losartan  (cytosol)
   Genes: 859198.4.2628_56.peg

108. Losartan-M4 (glucuronide derivative) beta-glucuronidase (LSTNM4_GLCAASE)
   H2O + Losartan-M4 (glucuronide derivative) → D-glucuronate + H+ + Losartan-E3174/ losartan-M6  (cytosol)
   Genes: 859198.4.2628_56.peg

109. Losartan-N2-glucuronide / Losartan-M7 beta-glucuronidase (LSTNM7_GLCAASE)
   H2O + Losartan-N2-glucuronide / Losartan-M7 → D-glucuronate + H+ + Losartan  (cytosol)
   Genes: 859198.4.2628_56.peg

110. Midazolam-glucuronide beta-glucuronidase (MDZGLC_GLCAASE)
   H2O + Midazolam-Glucuronide → D-glucuronate + H+ + Midazolam  (cytosol)
   Genes: 859198.4.2628_56.peg

111. Midazolam Glucuronide beta-glucuronidase (MDZ_GLC_GLCAASE)
   H2O + Midazolam Glucuronide → D-glucuronate + Midazolam  (cytosol)
   Genes: 859198.4.2628_56.peg

112. Misonidazole Glucuronide beta-glucuronidase (MISO_GLC_GLCAASE)
   H2O + Misonidazole Glucuronide → D-glucuronate + Misonidazole  (cytosol)
   Genes: 859198.4.2628_56.peg

113. Morphine 3-Glucuronide beta-glucuronidase (MRPHN_3GLC_GLCAASE)
   H2O + Morphine 3-Glucuronide → D-glucuronate + H+ + Morphine  (cytosol)
   Genes: 859198.4.2628_56.peg

114. Morphine 6-Glucuronide beta-glucuronidase (MRPHN_6GLC_GLCAASE)
   H2O + Morphine 6-Glucuronide → D-glucuronate + H+ + Morphine  (cytosol)
   Genes: 859198.4.2628_56.peg

115. Metronidazole Beta-D-Glucuronide beta-glucuronidase (MTZ_GLC_GLCAASE)
   H2O + Metronidazole Beta-D-Glucuronide → D-glucuronate + Metronidazole  (cytosol)
   Genes: 859198.4.2628_56.peg

116. Nisoldipine (M5) Glucuronide beta-glucuronidase (NSLDP_M5_GLC_GLCAASE)
   H2O + Nisoldipine (M5) Glucuronide → D-glucuronate + H+ + Nisoldipine (M5)  (cytosol)
   Genes: 859198.4.2628_56.peg

117. Norverapamil Glucuronide beta-glucuronidase (NVERP_GLC_GLCAASE)
   H2O + H+ + Norverapamil Glucuronide → D-glucuronate + Norverapamil  (cytosol)
   Genes: 859198.4.2628_56.peg

118. beta-glucuronidase reaction product export Norverapamil, periplasmatic (NVERPtepp)
   Norverapamil [cytosol] → Norverapamil [periplasm]

119. Nitrazepam Microbiota nitroreduction, periplasmatic (NZP_NRepp)
   3 H+ [periplasm] + 3 NADPH [cytosol] + Nitrazepam, Benzalin, Neozepam [periplasm] ⇌ 7-Amino Nitrozepam [periplasm] + 2 H2O [periplasm] + 3 NADP+ [cytosol]

120. N-Hydroxylated Phenacetin Glucuronide beta-glucuronidase (N_OH_PHTN_GLC_GLCAASE)
   N-Hydroxylated Phenacetin Glucuronide + H2O → N-Hydroxylated Phenacetin + D-glucuronate  (cytosol)
   Genes: 859198.4.2628_56.peg

121. O-Desmethylepigalantamine Glucuronide beta-glucuronidase (ODSM_EGLTMN_GLC_GLCAASE)
   H2O + O-Desmethylepigalantamine Glucuronide → D-glucuronate + O-Desmethylepigalantamine  (cytosol)
   Genes: 859198.4.2628_56.peg

122. O-Desmethylgalantamine Glucuronide beta-glucuronidase (ODSM_GLTMN_GLC_GLCAASE)
   H2O + O-Desmethylgalantamine Glucuronide → D-glucuronate + O-Desmethylgalantamine  (cytosol)
   Genes: 859198.4.2628_56.peg

123. Etravarine Monohydroxylated Glucuronide (M7) beta-glucuronidase (OH_ETR_GLC_GLCAASE)
   H2O + Etravarine Monohydroxylated Glucuronide (M7) → D-glucuronate + H+ + Etravarine Monohydroxylated (M1, M2, M3)  (cytosol)
   Genes: 859198.4.2628_56.peg

124. Phenobarbital O-Glucuronide beta-glucuronidase (OH_PBL_GLC_GLCAASE)
   H2O + Phenobarbital O-Glucuronide → D-glucuronate + P-Hydroxyphenobarbital  (cytosol)
   Genes: 859198.4.2628_56.peg

125. 3-(3-Hydroxyphenyl)Propionate Glucuronide beta-glucuronidase (PHPPA_GLC_GLCAASE)
   H2O + 3-(3-Hydroxyphenyl)Propionate Glucuronide → D-glucuronate + p-hydroxyphenylpropionic acid  (cytosol)
   Genes: 859198.4.2628_56.peg

126. Phenacetin Glucuronide beta-glucuronidase (PHTN_GLC_GLCAASE)
   H2O + Phenacetin Glucuronide → N-Hydroxylated Phenacetin + D-glucuronate  (cytosol)
   Genes: 859198.4.2628_56.peg

127. Probenecid Acyl Beta-D-Glucuronide beta-glucuronidase (PROB_GLC_GLCAASE)
   H2O + Probenecid Acyl Beta-D-Glucuronide → D-glucuronate + H+ + Probenecid  (cytosol)
   Genes: 859198.4.2628_56.peg

128. Prontosil Glucuronide beta-glucuronidase (PRONT_GLC_GLCAASE)
   H2O + Prontosil Glucuronide → D-glucuronate + Prontosil  (cytosol)
   Genes: 859198.4.2628_56.peg

129. Propranolol Glucuronide beta-glucuronidase (PROPL_GLC_GLCAASE)
   H2O + Propranolol Glucuronide → D-glucuronate + Propranolol  (cytosol)
   Genes: 859198.4.2628_56.peg

130. Paroxetine Mii Glucuronide beta-glucuronidase (PRX_MII_GLC_GLCAASE)
   H2O + Paroxetine Mii Glucuronide → D-glucuronate + H+ + Paroxetine Mii  (cytosol)
   Genes: 859198.4.2628_56.peg

131. Paroxetine Mi Glucuronide beta-glucuronidase (PRX_MI_GLC_GLCAASE)
   H2O + Paroxetine Mi Glucuronide → D-glucuronate + H+ + Paroxetine Mi  (cytosol)
   Genes: 859198.4.2628_56.peg

132. pitavastatin-glucuronide beta-glucuronidase (PTVSTGLUC_GLCAASE)
   2 H2O + pitavastatin-glucuronide → 2 D-glucuronate + 2 H+ + pitavastatin  (cytosol)
   Genes: 859198.4.2628_56.peg

133. pravastatin glucuronide beta-glucuronidase (PVSGLUC_GLCAASE)
   H2O + pravastatin glucuronide → D-glucuronate + pravastatin  (cytosol)
   Genes: 859198.4.2628_56.peg

134. Lactam N-Glucuronide Of R406 beta-glucuronidase (R406_GLC_GLCAASE)
   H2O + Lactam N-Glucuronide Of R406 → D-glucuronate + H+ + R406  (cytosol)
   Genes: 859198.4.2628_56.peg

135. Glucuronide R529 beta-glucuronidase (R529_GLC_GLCAASE)
   H2O + Glucuronide R529 → D-glucuronate + H+ + R529  (cytosol)
   Genes: 859198.4.2628_56.peg

136. Regorafenib-glucuronide beta-glucuronidase (REGFNB_GLC_GLCAASE)
   H2O + regorafenib-N-ß-glucuronide → D-glucuronate + H+ + Regorafenib  (cytosol)
   Genes: 859198.4.2628_56.peg

137. Repaglinide Acyl-Beta-D-Glucuronide beta-glucuronidase (REP_GLC_GLCAASE)
   H2O + Repaglinide Acyl-Beta-D-Glucuronide → D-glucuronate + H+ + Repaglinide  (cytosol)
   Genes: 859198.4.2628_56.peg

138. SKF 104557 Carbamyl Glucuronide beta-glucuronidase (RPN_104557_CB_GLC_GLCAASE)
   H2O + SKF 104557 Carbamyl Glucuronide → CO2 + D-glucuronate + H+ + SKF 104557 (N-Despropyl Ropinirole)  (cytosol)
   Genes: 859198.4.2628_56.peg

139. SKF 96990 Glucuronide beta-glucuronidase (RPN_96990_GLC_GLCAASE)
   H2O + SKF 96990 Glucuronide → D-glucuronate + SKF 96990  (cytosol)
   Genes: 859198.4.2628_56.peg

140. SKF 89124 Glucuronide beta-glucuronidase (RPN_OH_GLC_GLCAASE)
   H2O + SKF 89124 Glucuronide → D-glucuronate + Hydroxy Ropinirole  (cytosol)
   Genes: 859198.4.2628_56.peg

141. rosuvastatin-glucuronide beta-glucuronidase (RSVGLUC_GLCAASE)
   2 H2O + rosuvastatin-glucuronide → 2 D-glucuronate + 2 H+ + rosuvastatin  (cytosol)
   Genes: 859198.4.2628_56.peg

142. R-6-Hydroxywarfarin Glucuronate beta-glucuronidase (R_6OH_WARF_GLC_GLCAASE)
   R-6-Hydroxywarfarin Glucuronate + H2O → R-6-Hydroxywarfarin + D-glucuronate + 2 H+  (cytosol)
   Genes: 859198.4.2628_56.peg

143. R-7-Hydroxy Warfarin Glucuronate beta-glucuronidase (R_7OH_WARF_GLC_GLCAASE)
   R-7-Hydroxy Warfarin Glucuronate + H2O → R-7-Hydroxywarfarin + D-glucuronate + 2 H+  (cytosol)
   Genes: 859198.4.2628_56.peg

144. R-8-Hydroxywarfarin Glucuronate beta-glucuronidase (R_8OH_WARF_GLC_GLCAASE)
   R-8-Hydroxywarfarin Glucuronate + H2O → R-8-Hydroxywarfarin + D-glucuronate + 2 H+  (cytosol)
   Genes: 859198.4.2628_56.peg

145. SCH 488128 beta-glucuronidase (SCH_488128_GLCAASE)
   H2O + SCH 488128 → Ezetimibe + D-glucuronate  (cytosol)
   Genes: 859198.4.2628_56.peg

146. SCH 57871 Glucuronide beta-glucuronidase (SCH_57871_GLC_GLCAASE)
   H2O + SCH 57871 Glucuronide → D-glucuronate + SCH 57871  (cytosol)
   Genes: 859198.4.2628_56.peg

147. Selenate reductase (2-demethylmenaquinone), periplasmatic (SELRdmqpp)
   2-Demethylmenaquinol 8 [cytosol] + selenate [periplasm] → 2-Demethylmenaquinone 8 [cytosol] + H2O [periplasm] + selenite [periplasm]

148. Selenate reductase (Menaquinol), periplasmatic (SELRmqpp)
   Menaquinol 8 [cytosol] + selenate [periplasm] → H2O [periplasm] + Menaquinone 8 [cytosol] + selenite [periplasm]

149. Nw 1689 Acyl Glucuronide beta-glucuronidase (SFND_1689_GLC_GLCAASE)
   H2O + Nw 1689 Acyl Glucuronide → D-glucuronate + H+ + Nw 1689 (N-Dealkylated Safinamide)  (cytosol)
   Genes: 859198.4.2628_56.peg

150. Sulfathiazole Glucuronide beta-glucuronidase (SFTZ_GLC_GLCAASE)
   H2O + Sulfathiazole Glucuronide → D-glucuronate + Sulfathiazole  (cytosol)
   Genes: 859198.4.2628_56.peg

151. simvastatin-acyl-glucuronide beta-glucuronidase (SIMVGLUC_GLCAASE)
   H2O + simvastatin-acyl-glucuronide → D-glucuronate + H+ + simvastatin dihydroxy acid form  (cytosol)
   Genes: 859198.4.2628_56.peg

152. 2-Sulfamoylacetylphenol Glucuronide beta-glucuronidase (SMAP_GLC_GLCAASE)
   H2O + 2-Sulfamoylacetylphenol Glucuronide → D-glucuronate + H+ + 2-Sulfamoylacetylphenol  (cytosol)
   Genes: 859198.4.2628_56.peg

153. SN38 glucuronide beta-glucuronidase (SN38G_GLCAASE)
   H2O + SN38 glucuronide → D-glucuronate + H+ + SN-38  (cytosol)
   Genes: 859198.4.2628_56.peg

154. Sulfinpyrazone Glucuronide beta-glucuronidase (SPZ_GLC_GLCAASE)
   H2O + Sulfinpyrazone Glucuronide → D-glucuronate + Sulfinpyrazone  (cytosol)
   Genes: 859198.4.2628_56.peg

155. Sulfinpyrazone Sulfone Glucuronide beta-glucuronidase (SPZ_SFN_GLC_GLCAASE)
   H2O + Sulfinpyrazone Sulfone Glucuronide → D-glucuronate + Sulfinpyrazone Sulfone  (cytosol)
   Genes: 859198.4.2628_56.peg

156. Sitagliptin M3 (Ether Glucuronide Conjugate Of A Hydroxylated Derivative) beta-glucuronidase (STG_M3_GLCAASE)
   H2O + Sitagliptin M3 (Ether Glucuronide Conjugate Of A Hydroxylated Derivative) → D-glucuronate + Sitagliptin  (cytosol)
   Genes: 859198.4.2628_56.peg

157. Sitagliptin M4 (N-Carbomyl Glucuronide Conjugate) beta-glucuronidase (STG_M4_GLCAASE)
   H2O + H+ + Sitagliptin M4 (N-Carbomyl Glucuronide Conjugate) → CO2 + D-glucuronate + Sitagliptin  (cytosol)
   Genes: 859198.4.2628_56.peg

158. S-4-Hydroxywarfarin Glucuronate beta-glucuronidase (S_4OH_WARF_GLC_GLCAASE)
   S-4-Hydroxywarfarin Glucuronate + H2O → S-4-Hydroxywarfarin + D-glucuronate + 2 H+  (cytosol)
   Genes: 859198.4.2628_56.peg

159. S-6-Hydroxywarfarin Glucuronate beta-glucuronidase (S_6OH_WARF_GLC_GLCAASE)
   S-6-Hydroxywarfarin Glucuronate + H2O → S-6-Hydroxywarfarin + D-glucuronate + 2 H+  (cytosol)
   Genes: 859198.4.2628_56.peg

160. N-(2-Methyl-3-Chlorophenyl)-Anthranilic Acid beta-glucuronidase (TAT_GLCAASE)
   H2O + N-(2-Methyl-3-Chlorophenyl)-Anthranilic Acid → D-glucuronate + H+ + Tolfenamic Acid  (cytosol)
   Genes: 859198.4.2628_56.peg

161. Troglitazone Glucuronide beta-glucuronidase (TGZ_GLC_GLCAASE)
   H2O + Troglitazone Glucuronide → D-glucuronate + Troglitazone  (cytosol)
   Genes: 859198.4.2628_56.peg

162. NAD(P) transhydrogenase, periplasmatic (THD2pp), EC 1.6.1.1
   2 H+ [periplasm] + NADH [cytosol] + NADP+ [cytosol] → 2 H+ [cytosol] + NAD+ [cytosol] + NADPH [cytosol]

163. N-(2-Hydroxymethyl-3-Chlorophenyl)-Anthranilic Acid beta-glucuronidase (TLF_A_M1_GLCAASE)
   H2O + N-(2-Hydroxymethyl-3-Chlorophenyl)-Anthranilic Acid → D-glucuronate + H+ + Tolfenamic Acid 2  (cytosol)
   Genes: 859198.4.2628_56.peg

164. N-(2-Hydroxymethyl-3-Chloro-4-Hydroxyphenyl)-Anthranilic Acid beta-glucuronidase (TLF_A_M2_GLCAASE)
   H2O + N-(2-Hydroxymethyl-3-Chloro-4-Hydroxyphenyl)-Anthranilic Acid → D-glucuronate + H+ + Tolfenamic Acid 2A  (cytosol)
   Genes: 859198.4.2628_56.peg

165. N-(2-Formyl-3-Chlorophenyl) Anthranilic Acid beta-glucuronidase (TLF_A_M3_GLCAASE)
   H2O + N-(2-Formyl-3-Chlorophenyl) Anthranilic Acid → D-glucuronate + H+ + Tolfenamic Acid 3  (cytosol)
   Genes: 859198.4.2628_56.peg

166. Tolfenamic Acid M4A beta-glucuronidase (TLF_A_M4A_GLCAASE)
   H2O + Tolfenamic Acid M4A → D-glucuronate + H+ + Tolfenamic Acid 1A  (cytosol)
   Genes: 859198.4.2628_56.peg

167. N-(2-Methyl-3- Chloro-4-Hydroxyphenyl)-Anthranilic Acid beta-glucuronidase (TLF_A_M4_GLCAASE)
   H2O + N-(2-Methyl-3- Chloro-4-Hydroxyphenyl)-Anthranilic Acid → D-glucuronate + H+ + Tolfenamic Acid 1A  (cytosol)
   Genes: 859198.4.2628_56.peg

168. Tolfenamic Acid M5A beta-glucuronidase (TLF_A_M5A_GLCAASE)
   H2O + Tolfenamic Acid M5A → D-glucuronate + Tolfenamic Acid 1B  (cytosol)
   Genes: 859198.4.2628_56.peg

169. Tolfenamic Acid M5B beta-glucuronidase (TLF_A_M5B_GLCAASE)
   H2O + Tolfenamic Acid M5B → D-glucuronate + N-(2-Methyl-3-Chloro-5-Hydroxyphenyl)-Anthranilic Acid  (cytosol)
   Genes: 859198.4.2628_56.peg

170. N-(2-Methyl-3-Chloro-5-Hydroxyphenyl)-Anthranilic Acid beta-glucuronidase (TLF_A_M5_GLCAASE)
   H2O + N-(2-Methyl-3-Chloro-5-Hydroxyphenyl)-Anthranilic Acid → D-glucuronate + H+ + Tolfenamic Acid 1B  (cytosol)
   Genes: 859198.4.2628_56.peg

171. N-(2-Carboxy-3-Chlorophenyl)-Anthranilic Acid beta-glucuronidase (TLF_A_M6_GLCAASE)
   H2O + N-(2-Carboxy-3-Chlorophenyl)-Anthranilic Acid → D-glucuronate + H+ + Tolfenamic Acid 4  (cytosol)
   Genes: 859198.4.2628_56.peg

172. N-(2-Methyl-3-Chloro-4-Metoxyphenyl)-Anthranilic Acid beta-glucuronidase (TLF_A_M9_GLCAASE)
   H2O + N-(2-Methyl-3-Chloro-4-Metoxyphenyl)-Anthranilic Acid → D-glucuronate + H+ + Tolfenamic Acid 1X  (cytosol)
   Genes: 859198.4.2628_56.peg

173. Telmisartan Glucuronide beta-glucuronidase (TLMS_GLC_GLCAASE)
   H2O + Telmisartan Glucuronide → D-glucuronate + H+ + Telmisartan  (cytosol)
   Genes: 859198.4.2628_56.peg

174. Tolcapone N-Acetyl Amino Glucuronide beta-glucuronidase (TOLCP_AC_GLC_GLCAASE)
   H2O + Tolcapone N-Acetyl Amino Glucuronide → D-glucuronate + Tolcapone N-Acetyl Amino Metabolite  (cytosol)
   Genes: 859198.4.2628_56.peg

175. Tolcapone Amine Glucuronide beta-glucuronidase (TOLCP_AM_GLC_GLCAASE)
   H2O + Tolcapone Amine Glucuronide → D-glucuronate + Tolcapone Amine Derivative  (cytosol)
   Genes: 859198.4.2628_56.peg

176. Tolcapone 3-Beta-D-Glucuronide beta-glucuronidase (TOLCP_GLC_GLCAASE)
   H2O + Tolcapone 3-Beta-D-Glucuronide → D-glucuronate + Tolcapone  (cytosol)
   Genes: 859198.4.2628_56.peg

177. Tempol 1-O-Glucuronide And 4-O-Glucoside beta-glucuronidase (TPNO_1GLC_4G_GLCAASE)
   H2O + Tempol 1-O-Glucuronide And 4-O-Glucoside → D-glucuronate + H+ + Tempol 4-O-Glucoside  (cytosol)
   Genes: 859198.4.2628_56.peg

178. Tempol 4-O-Glucuronide beta-glucuronidase (TPNO_4GLC_GLCAASE)
   H2O + Tempol 4-O-Glucuronide → D-glucuronate + H+ + Tempol Hydroxylamine  (cytosol)
   Genes: 859198.4.2628_56.peg

179. thiomethyl-sulphoxide-acetaminophen-glucuronide beta-glucuronidase (TSACMGLUC_GLCAASE)
   H2O + thiomethyl-sulphoxide-acetaminophen-glucuronide → D-glucuronate + thiomethyl-sulphoxide-conjugate-acetaminophen  (cytosol)
   Genes: 859198.4.2628_56.peg

180. Eltrombopag M3 (Glucuronide Conjugate) beta-glucuronidase (ELTR_M3_GLCAASE)
   2 S-Adenosyl-L-homocysteine + Eltrombopag M3 (Glucuronide Conjugate) + 4 H+ + 2 NADH → 2 S-Adenosyl-L-methionine + D-glucuronate + 2 NAD+ + Sb-611855 (Intermediate Of M3)  (cytosol)
   Genes: 859198.4.2628_56.peg

181. glucuronide-conjugate of 3-methoxy-acetaminophen beta-glucuronidase (GLC3MEACP_GLCAASE)
   S-Adenosyl-L-methionine + glucuronide-conjugate of 3-methoxy-acetaminophen + H2O → 3-methoxy-acetaminophen + S-Adenosyl-L-homocysteine + D-glucuronate + H+  (cytosol)
   Genes: 859198.4.2628_56.peg